A KEGG organism pathway
Organism: Ipomoea nil (Japanese morning glory) (Eukaryotes > Plants > Eudicots > Morning-glory family)
Genes are placed on KEGG's reference pathway by orthology. The organism may not use every step.

[Reaction sequence 1]
(1) Nitrate => Nitrite. Nitrite + NAD+ + H2O <=> Nitrate + NADH + H+ (R00794, EC 1.7.1.1, 1.7.1.2). Catalysed by nitrate reductase (NAD(P)H): 109176053. Alternatively: Nitrite + NADP+ + H2O <=> Nitrate + NADPH + H+ (R00796, EC 1.7.1.2, 1.7.1.3). Catalysed by nitrate reductase (NAD(P)H): 109176053.
(2) Nitrite => Ammonia. Ammonia + 2 H2O + 6 Oxidized ferredoxin <=> Nitrite + 6 Reduced ferredoxin + 6 H+ (R00790, EC 1.7.7.1). Catalysed by ferredoxin-nitrite reductase: 109161365, 109162137.

The pathway described above: Nitrogen cycle - Ipomoea nil (Japanese morning glory)
KEGG pathway ini01310
Class: Pathway map

[Modules complete in this genome]
- Assimilatory nitrate reduction, nitrate => ammonia (M00531)
